KBase model GCF_000014525.1: Arginine and proline metabolism
Organism: Lacticaseibacillus paracasei ATCC 334
10 reactions and 7 genes.
The model file names no subsystems; reactions are grouped by the subsystem or pathway that their identifiers have in BiGG, VMH, KEGG or MetaCyc, so a group may be only a fragment of its pathway.

- ATP + L-Glutamate <-> ADP + L-Glutamyl 5-phosphate in the cytosol. ATP:L-glutamate 5-phosphotransferase (EC 2.7.2.11), encoded by LSEI_2358.
- NADPH + H+ + L-Glutamyl 5-phosphate -> NADP + Phosphate + L-Glutamate5-semialdehyde in the cytosol. L-glutamate-5-semialdehyde:NADP+ 5-oxidoreductase (phosphorylating) (EC 1.2.1.41), encoded by LSEI_2357.
- L-Glutamate5-semialdehyde -> H2O + H+ + 1-Pyrroline-5-carboxylate in the cytosol. L-glutamate 5-semialdehyde dehydratase (spontaneous), no gene assigned.
- NADP + L-Proline <-> NADPH + 2 H+ + 1-Pyrroline-5-carboxylate in the cytosol. L-Proline:NADP+ 5-oxidoreductase (EC 1.5.1.2), encoded by LSEI_1809.
- NAD + L-Proline <-> NADH + 2 H+ + 1-Pyrroline-5-carboxylate in the cytosol. L-Proline:NAD+ 5-oxidoreductase (EC 1.5.1.2), encoded by LSEI_1809.
- L-Glutamate + L-Glutamate5-semialdehyde -> 2-Oxoglutarate + Ornithine in the cytosol. L-Ornithine:2-oxo-acid aminotransferase (EC 2.6.1.13), no gene assigned.
- Ornithine + H+ -> CO2 + Putrescine in the cytosol. L-ornithine carboxy-lyase (putrescine-forming) (EC 4.1.1.17), encoded by LSEI_1654.
- Ornithine -> NH3 + L-Proline in the cytosol. L-ornithine ammonia-lyase (cyclizing; L-proline-forming) (EC 4.3.1.12), encoded by LSEI_0332.
- H2O + N-Acetylornithine <-> Acetate + Ornithine in the cytosol. N2-Acetyl-L-ornithine amidohydrolase (EC 3.5.1.14, 3.5.1.16), encoded by LSEI_1175 and LSEI_1792.
- Ornithine + Carbamoylphosphate -> Phosphate + H+ + Citrulline in the cytosol. Carbamoyl-phosphate:L-ornithine carbamoyltransferase (EC 2.1.3.3), no gene assigned.